One subsystem of model (C-CoMP-STC/GEM-mit1002), a genome-scale metabolic model of an organism or community that the file does not name: 4 reactions and 3 genes.
The model file names no subsystems; reactions are grouped by the subsystem or pathway that their identifiers have in BiGG, VMH, KEGG or MetaCyc, so a group may be only a fragment of its pathway.

1. Sedoheptulose 1,7-bisphosphate D-glyceraldehyde-3-phosphate-lyase, EC 4.1.2.13, 4.1.2.-
   Sedoheptulose 1,7-bisphosphate <=> Glycerone-phosphate + D-Erythrose4-phosphate  (cytosol)
   Genes: GCF_001077695.1_assembly_NZ_JXRW01000005.1_95_CDS
   Rhea 30170; KEGG R01829; MetaNetX MNXR99461

2. D-Fructose 6-phosphate:D-glyceraldehyde-3-phosphate glycolaldehyde transferase, EC 2.2.1.1
   D-fructose-6-phosphate + Glyceraldehyde3-phosphate <=> D-Xylulose5-phosphate + D-Erythrose4-phosphate  (cytosol)
   Genes: GCF_001077695.1_assembly_NZ_JXRW01000005.1_92_CDS
   Rhea 27629; KEGG R01067; MetaNetX MNXR138866

3. D-fructose-6-phosphate D-erythrose-4-phosphate-lyase (adding phosphate; acetyl-phosphate-forming), EC 4.1.2.22
   Acetylphosphate + D-Erythrose4-phosphate + H2O => D-fructose-6-phosphate + Phosphate  (cytosol)
   Rhea 12199; KEGG R00761; MetaNetX MNXR138987

4. ATP:D-ribulose-5-phosphate 1-phosphotransferase, EC 2.7.1.19
   ATP + D-Ribulose5-phosphate => ADP + H+ + D-Ribulose 1,5-bisphosphate  (cytosol)
   Genes: GCF_001077695.1_assembly_NZ_JXRW01000001.1_43_CDS
   Rhea 19368; KEGG R01523; MetaNetX MNXR103217

Genes: GCF_001077695.1_assembly_NZ_JXRW01000005.1_95_CDS, GCF_001077695.1_assembly_NZ_JXRW01000005.1_92_CDS, GCF_001077695.1_assembly_NZ_JXRW01000001.1_43_CDS

Subsystem: Carbon fixation in photosynthetic organisms